A KEGG organism pathway
Organism: Anopheles merus (Eukaryotes > Animals > Insects > Diptera)
The steps and any description are KEGG's general ones. This genome's genes are matched to them by orthology.
Only part of this genome's gene assignments is listed here.

Reaction sequence 1:
(1) beta-D-Glucose 6-phosphate <=> D-Glucono-1,5-lactone 6-phosphate. beta-D-Glucose 6-phosphate + NADP+ <=> D-Glucono-1,5-lactone 6-phosphate + NADPH + H+ (R02736, EC 1.1.1.363, 1.1.1.49). Catalysed by glucose-6-phosphate 1-dehydrogenase: Zw (121599180). Alternatively: beta-D-Glucose 6-phosphate + NAD+ <=> D-Glucono-1,5-lactone 6-phosphate + NADH + H+ (R10907, EC 1.1.1.363). Catalysed by glucose-6-phosphate 1-dehydrogenase: Zw.
(2) D-Glucono-1,5-lactone 6-phosphate <=> 6-Phospho-D-gluconate. D-Glucono-1,5-lactone 6-phosphate + H2O <=> 6-Phospho-D-gluconate (R02035, EC 3.1.1.31). Catalysed by 6-phosphogluconolactonase: 121598310.
(3) 6-Phospho-D-gluconate <=> D-Ribulose 5-phosphate. 6-Phospho-D-gluconate + NADP+ <=> D-Ribulose 5-phosphate + CO2 + NADPH + H+ (R01528, EC 1.1.1.44). Catalysed by 6-phosphogluconate dehydrogenase: Pgd (121587672). Alternatively: 6-Phospho-D-gluconate + NAD+ <=> D-Ribulose 5-phosphate + CO2 + NADH + H+ (R10221, EC 1.1.1.343). Catalysed by 6-phosphogluconate dehydrogenase: Pgd.
(4) D-Ribulose 5-phosphate <=> D-Xylulose 5-phosphate (R01529, EC 5.1.3.1). Catalysed by ribulose-phosphate 3-epimerase: Rpe (121593928).
(5) From the product of step 3: D-Ribulose 5-phosphate <=> D-Ribose 5-phosphate. D-Ribose 5-phosphate <=> D-Ribulose 5-phosphate (R01056, EC 5.3.1.6). Catalysed by ribose 5-phosphate isomerase A: Rpi (121598594).
(6) D-Ribose 5-phosphate + D-Xylulose 5-phosphate <=> Sedoheptulose 7-phosphate + D-Glyceraldehyde 3-phosphate. Sedoheptulose 7-phosphate + D-Glyceraldehyde 3-phosphate <=> D-Ribose 5-phosphate + D-Xylulose 5-phosphate (R01641, EC 2.2.1.1). Catalysed by transketolase: 121598231.
(7) Sedoheptulose 7-phosphate + D-Glyceraldehyde 3-phosphate <=> D-Erythrose 4-phosphate + D-Fructose 6-phosphate (R08575, EC 2.2.1.2). Catalysed by transaldolase: Taldo (121598888).
(8) D-Erythrose 4-phosphate + D-Xylulose 5-phosphate <=> D-Fructose 6-phosphate + D-Glyceraldehyde 3-phosphate. D-Fructose 6-phosphate + D-Glyceraldehyde 3-phosphate <=> D-Erythrose 4-phosphate + D-Xylulose 5-phosphate (R01067, EC 2.2.1.1). Catalysed by transketolase: 121598231.
(9) D-Fructose 6-phosphate <=> alpha-D-Glucose 6-phosphate. alpha-D-Glucose 6-phosphate <=> D-Fructose 6-phosphate (R13199, EC 5.3.1.9). Catalysed by glucose-6-phosphate isomerase: Pgi (121599961).
(10) alpha-D-Glucose 6-phosphate <=> beta-D-Glucose 6-phosphate (R02739, EC 5.1.3.15, 5.3.1.9). Catalysed by glucose-6-phosphate 1-epimerase: 121597460; glucose-6-phosphate isomerase: Pgi.

Reaction sequence 2 (genes listed for only part of it):
(1) CO2 + D-Ribulose 1,5-bisphosphate <=> 3-Phospho-D-glycerate. Reaction R00024.
(2) 3-Phospho-D-glycerate <=> 3-Phospho-D-glyceroyl phosphate. ATP + 3-Phospho-D-glycerate <=> ADP + 3-Phospho-D-glyceroyl phosphate (R01512, EC 2.7.2.3). Catalysed by phosphoglycerate kinase: Pgk (121597000).
(3) 3-Phospho-D-glyceroyl phosphate <=> D-Glyceraldehyde 3-phosphate. D-Glyceraldehyde 3-phosphate + Orthophosphate + NAD+ <=> 3-Phospho-D-glyceroyl phosphate + NADH + H+ (R01061, EC 1.2.1.12). Catalysed by glyceraldehyde 3-phosphate dehydrogenase (phosphorylating): 121597642.
(4) D-Glyceraldehyde 3-phosphate <=> Glycerone phosphate (R01015, EC 5.3.1.1). Catalysed by triosephosphate isomerase (TIM): Tpi (121588703).
(5) D-Glyceraldehyde 3-phosphate + Glycerone phosphate <=> D-Fructose 1,6-bisphosphate. D-Fructose 1,6-bisphosphate <=> Glycerone phosphate + D-Glyceraldehyde 3-phosphate (R01068, EC 4.1.2.13). Catalysed by fructose-bisphosphate aldolase, class I: Ald1 (121602310).
(6) D-Fructose 1,6-bisphosphate <=> D-Fructose 6-phosphate. Reaction R00762.
(7) D-Fructose 6-phosphate + D-Glyceraldehyde 3-phosphate <=> D-Erythrose 4-phosphate + D-Xylulose 5-phosphate. Reaction R01067 (121598231), as in step 8 of reaction sequence 1.
(8) D-Erythrose 4-phosphate + Glycerone phosphate <=> Sedoheptulose 1,7-bisphosphate. Sedoheptulose 1,7-bisphosphate <=> Glycerone phosphate + D-Erythrose 4-phosphate (R01829, EC 4.1.2.13). Catalysed by fructose-bisphosphate aldolase, class I: Ald1.
(9) From the product of step 7: D-Erythrose 4-phosphate + D-Fructose 6-phosphate <=> Sedoheptulose 7-phosphate + D-Glyceraldehyde 3-phosphate. Reaction R08575 (Taldo), as in step 7 of reaction sequence 1.
(10) From the product of step 8: Sedoheptulose 1,7-bisphosphate <=> Sedoheptulose 7-phosphate. Reaction R01845.
(11) Sedoheptulose 7-phosphate + D-Glyceraldehyde 3-phosphate <=> D-Ribose 5-phosphate + D-Xylulose 5-phosphate. Reaction R01641 (121598231), as in step 6 of reaction sequence 1.
(12) D-Ribose 5-phosphate <=> D-Ribulose 5-phosphate. Reaction R01056 (Rpi), as in step 5 of reaction sequence 1.
(13) From the product of step 11: D-Xylulose 5-phosphate <=> D-Ribulose 5-phosphate. Reaction R01529 (Rpe), as in step 4 of reaction sequence 1.
(14) D-Ribulose 5-phosphate <=> D-Ribulose 1,5-bisphosphate. Reaction R01523.

Further reactions:
- 3-Hydroxypropionyl-CoA <=> Propenoyl-CoA. 3-Hydroxypropionyl-CoA <=> Propenoyl-CoA + H2O (R03045, EC 4.2.1.17). Catalysed by enoyl-CoA hydratase: Echs1 (121600338); enoyl-CoA hydratase / long-chain 3-hydroxyacyl-CoA dehydrogenase: Mtpalpha (121595539).
- Succinate <=> Fumarate. Quinone + Succinate <=> Hydroquinone + Fumarate (R02164, EC 1.3.5.1). Catalysed by succinate dehydrogenase (ubiquinone) flavoprotein subunit: 121598756; succinate dehydrogenase (ubiquinone) iron-sulfur subunit: SdhB (121591722); succinate dehydrogenase (ubiquinone) cytochrome b560 subunit: 121600210; succinate dehydrogenase (ubiquinone) membrane anchor subunit: SdhD (121594199).
- Fumarate <=> (S)-Malate. (S)-Malate <=> Fumarate + H2O (R01082, EC 4.2.1.2). Catalysed by fumarate hydratase, class II: 121589174.
- Crotonoyl-CoA <=> (S)-3-Hydroxybutanoyl-CoA. (S)-3-Hydroxybutanoyl-CoA <=> Crotonoyl-CoA + H2O (R03026, EC 4.2.1.17). Catalysed by enoyl-CoA hydratase: Echs1; enoyl-CoA hydratase / long-chain 3-hydroxyacyl-CoA dehydrogenase: Mtpalpha.
- (S)-3-Hydroxybutanoyl-CoA <=> Acetoacetyl-CoA. (S)-3-Hydroxybutanoyl-CoA + NAD+ <=> Acetoacetyl-CoA + NADH + H+ (R01975, EC 1.1.1.35). Catalysed by 3-hydroxyacyl-CoA dehydrogenase: 121600296.
- Acetoacetyl-CoA <=> Acetyl-CoA. 2 Acetyl-CoA <=> CoA + Acetoacetyl-CoA (R00238, EC 2.3.1.9). Catalysed by acetyl-CoA C-acetyltransferase: Acat2 (121588438).
- Pyruvate <=> Oxaloacetate. ATP + Pyruvate + HCO3- <=> ADP + Orthophosphate + Oxaloacetate (R00344, EC 6.4.1.1). Catalysed by pyruvate carboxylase: PCB (121593591).
- Oxaloacetate <=> (S)-Malate. (S)-Malate + NAD+ <=> Oxaloacetate + NADH + H+ (R00342, EC 1.1.1.37). Catalysed by malate dehydrogenase: Mdh1 (121597942); malate dehydrogenase: Mdh2 (121588796).
- 2-Oxoglutarate <=> Isocitrate. Isocitrate + NADP+ <=> 2-Oxoglutarate + CO2 + NADPH + H+ (R00267, EC 1.1.1.42). Catalysed by isocitrate dehydrogenase: Idh (121593446), 121602648.
- Citrate <=> Acetyl-CoA. ATP + Citrate + CoA <=> ADP + Orthophosphate + Acetyl-CoA + Oxaloacetate (R00352, EC 2.3.3.8). Catalysed by ATP citrate (pro-S)-lyase: ATPCL (121595805).
- Oxaloacetate + Acetyl-CoA <=> Citrate. Citrate + CoA <=> Acetyl-CoA + H2O + Oxaloacetate (R00351, EC 2.3.3.1). Catalysed by citrate synthase: kdn (121599196).
- Isocitrate <=> Oxalosuccinate. Isocitrate + NADP+ <=> Oxalosuccinate + NADPH + H+ (R01899, EC 1.1.1.42). Catalysed by isocitrate dehydrogenase: Idh, 121602648.
- Oxalosuccinate <=> 2-Oxoglutarate. Oxalosuccinate <=> 2-Oxoglutarate + CO2 (R00268, EC 1.1.1.42). Catalysed by isocitrate dehydrogenase: Idh, 121602648.
- 2-Oxoglutarate <=> L-Glutamate. L-Glutamate + NADP+ + H2O <=> 2-Oxoglutarate + Ammonia + NADPH + H+ (R00248, EC 1.4.1.3). Catalysed by glutamate dehydrogenase (NAD(P)+): Gdh (121587880), bb8 (121603479).
- Glutaryl-CoA <=> Crotonoyl-CoA. Glutaryl-CoA + Electron-transferring flavoprotein <=> Crotonoyl-CoA + Reduced electron-transferring flavoprotein + CO2 (R02488, EC 1.3.8.6). Catalysed by glutaryl-CoA dehydrogenase: 121596324.
- Glycine <=> L-Serine. 5,10-Methylenetetrahydrofolate + Glycine + H2O <=> Tetrahydrofolate + L-Serine (R00945, EC 2.1.2.1). Catalysed by glycine hydroxymethyltransferase: Shmt (121601232).
- L-Serine <=> Hydroxypyruvate. L-Serine + Glyoxylate <=> Hydroxypyruvate + Glycine (R00588, EC 2.6.1.45). Catalysed by alanine-glyoxylate transaminase / serine-glyoxylate transaminase / serine-pyruvate transaminase: Agxt (121589235), 121599740.
- D-Glycerate <=> 2-Phospho-D-glycerate. D-Glycerate + ATP <=> 2-Phospho-D-glycerate + ADP (R08572, EC 2.7.1.165). Catalysed by glycerate 2-kinase: 121596941.
- 2-Phospho-D-glycerate <=> Phosphoenolpyruvate. 2-Phospho-D-glycerate <=> Phosphoenolpyruvate + H2O (R00658, EC 4.2.1.11). Catalysed by enolase 1/2/3: Eno (121598051).
- 5-Carboxy-2-pentenoyl-CoA <=> (3S)-3-Hydroxyadipyl-CoA. 5-Carboxy-2-pentenoyl-CoA + H2O <=> (3S)-3-Hydroxyadipyl-CoA (R06942, EC 4.2.1.17). Catalysed by enoyl-CoA hydratase: Echs1; enoyl-CoA hydratase / long-chain 3-hydroxyacyl-CoA dehydrogenase: Mtpalpha.
- (3S)-3-Hydroxyadipyl-CoA <=> 3-Oxoadipyl-CoA. (3S)-3-Hydroxyadipyl-CoA + NAD+ <=> 3-Oxoadipyl-CoA + NADH + H+ (R06941, EC 1.1.1.35). Catalysed by 3-hydroxyacyl-CoA dehydrogenase: 121600296.
- Oxaloacetate <=> L-Aspartate. L-Aspartate + 2-Oxoglutarate <=> Oxaloacetate + L-Glutamate (R00355, EC 2.6.1.1). Catalysed by aspartate aminotransferase, cytoplasmic: Got1 (121591031); aspartate aminotransferase, mitochondrial: Got2 (121596696).
- Pyruvate <=> L-Alanine. L-Alanine + 2-Oxoglutarate <=> Pyruvate + L-Glutamate (R00258, EC 2.6.1.2). Catalysed by alanine transaminase: 121588637.
- Acetate <=> Acetyl-CoA. ATP + Acetate + CoA <=> AMP + Diphosphate + Acetyl-CoA (R00235, EC 6.2.1.1). Catalysed by acetyl-CoA synthetase: AcCoAS (121592408).
- (2R)-3-Sulfolactate <=> 3-Sulfopyruvate. (2R)-3-Sulfolactate + NAD+ <=> 3-Sulfopyruvate + NADH + H+ (R07136, EC 1.1.1.37). Catalysed by malate dehydrogenase: Mdh1; malate dehydrogenase: Mdh2.
- 3-Oxopropanoate <=> Acetyl-CoA. 3-Oxopropanoate + CoA + NAD+ <=> Acetyl-CoA + CO2 + NADH + H+ (R00705, EC 1.2.1.18, 1.2.1.27). Catalysed by malonate-semialdehyde dehydrogenase (acetylating) / methylmalonate-semialdehyde dehydrogenase: 121588427.
- 3-Oxopropanoate <=> Acetyl-CoA. 3-Oxopropanoate + CoA + NADP+ <=> Acetyl-CoA + CO2 + NADPH + H+ (R00706, EC 1.2.1.18). Catalysed by malonate-semialdehyde dehydrogenase (acetylating) / methylmalonate-semialdehyde dehydrogenase: 121588427.
- D-Fructose 6-phosphate <=> D-Fructose 1,6-bisphosphate. ATP + D-Fructose 6-phosphate <=> ADP + D-Fructose 1,6-bisphosphate (R00756, EC 2.7.1.11). Catalysed by 6-phosphofructokinase 1: Pfk (121594418).
- (S)-Malate <=> Pyruvate + CO2. (S)-Malate + NADP+ <=> Pyruvate + CO2 + NADPH + H+ (R00216, EC 1.1.1.40). Catalysed by malate dehydrogenase (oxaloacetate-decarboxylating)(NADP+): Men-b (121588375).
- Sulfate <=> Adenylyl sulfate. ATP + Sulfate <=> Diphosphate + Adenylyl sulfate (R00529, EC 2.7.7.4). Catalysed by 3'-phosphoadenosine 5'-phosphosulfate synthase: 121587936, 121602322.
- Adenylyl sulfate <=> 3'-Phosphoadenylyl sulfate. ATP + Adenylyl sulfate <=> ADP + 3'-Phosphoadenylyl sulfate (R00509, EC 2.7.1.25). Catalysed by 3'-phosphoadenosine 5'-phosphosulfate synthase: 121587936, 121602322.
- Acetaldehyde <=> Acetate. Acetaldehyde + NAD+ + H2O <=> Acetate + NADH + H+ (R00710, EC 1.2.1.3). Catalysed by aldehyde dehydrogenase (NAD+): Aldh (121588070), 121589578, 121596411; aldehyde dehydrogenase family 7 member A1: Aldh7A1 (121588383).
- Acetaldehyde <=> Acetate. Acetaldehyde + NADP+ + H2O <=> Acetate + NADPH + H+ (R00711, EC 1.2.1.5). Catalysed by aldehyde dehydrogenase (NAD(P)+): 121594704, 121602544.
- 3-Hydroxypropanoate <=> 3-Oxopropanoate. 3-Hydroxypropanoate + NAD+ <=> 3-Oxopropanoate + NADH + H+ (R01608, EC 1.1.1.59). Catalysed by 3-hydroxyisobutyrate/3-hydroxypropionate dehydrogenase: 121592516.
- Succinate <=> Succinyl-CoA. ITP + Succinate + CoA <=> IDP + Orthophosphate + Succinyl-CoA (R00727, EC 6.2.1.4). Catalysed by succinyl-CoA synthetase alpha subunit: Scsalpha1 (121588485).
- Fumarate + Acetoacetate <=> 4-Fumarylacetoacetate. Acetoacetate + Fumarate <=> 4-Fumarylacetoacetate + H2O (R01364, EC 3.7.1.2). Catalysed by fumarylacetoacetase: Faa (121594102).
- Pyruvate <=> Acetyl-CoA. Pyruvate + CoA + NAD+ <=> Acetyl-CoA + CO2 + NADH + H+ (R00209, EC 1.2.1.104). Catalysed by pyruvate dehydrogenase E1 component subunit alpha: 121587728, 121592383; pyruvate dehydrogenase E1 component subunit beta: Pdhb (121599822); dihydrolipoyl dehydrogenase: 121600655; pyruvate dehydrogenase E2 component (dihydrolipoyllysine-residue acetyltransferase): muc (121597846).
- Succinate semialdehyde <=> Succinate. Succinate semialdehyde + NAD+ + H2O <=> Succinate + NADH + H+ (R00713, EC 1.2.1.24). Catalysed by succinate-semialdehyde dehydrogenase: Ssadh (121590874).
- Oxaloacetate <=> Phosphoenolpyruvate. GTP + Oxaloacetate <=> GDP + Phosphoenolpyruvate + CO2 (R00431, EC 4.1.1.32). Catalysed by phosphoenolpyruvate carboxykinase (GTP): Pepck1 (121588815).
- Oxaloacetate <=> Phosphoenolpyruvate. ITP + Oxaloacetate <=> IDP + Phosphoenolpyruvate + CO2 (R00726, EC 4.1.1.32). Catalysed by phosphoenolpyruvate carboxykinase (GTP): Pepck1.
- L-Glutamate <=> L-Glutamine. 2 L-Glutamate + NAD+ <=> L-Glutamine + 2-Oxoglutarate + NADH + H+ (R00093, EC 1.4.1.14). Catalysed by glutamate synthase (NADH): 121593754.
- L-Glutamate <=> 2-Oxoglutarate. L-Glutamate + NAD+ + H2O <=> 2-Oxoglutarate + Ammonia + NADH + H+ (R00243, EC 1.4.1.3). Catalysed by glutamate dehydrogenase (NAD(P)+): Gdh, bb8.
- 2-Oxoglutarate <=> Succinyl-CoA. 2-Oxoglutarate + CoA + NAD+ <=> Succinyl-CoA + CO2 + NADH + H+ (R08549, EC 1.2.1.105). Catalysed by 2-oxoglutarate dehydrogenase E1 component: 121592792; dihydrolipoyl dehydrogenase: 121600655; 2-oxoglutarate dehydrogenase E2 component (dihydrolipoamide succinyltransferase): 121588308.
- L-Glutamate <=> 4-Aminobutanoate. L-Glutamate <=> 4-Aminobutanoate + CO2 (R00261, EC 4.1.1.15). Catalysed by glutamate decarboxylase: Gad1 (121594101).
- 4-Aminobutanoate <=> Succinate semialdehyde. 4-Aminobutanoate + 2-Oxoglutarate <=> Succinate semialdehyde + L-Glutamate (R01648, EC 2.6.1.19). Catalysed by 4-aminobutyrate aminotransferase / (S)-3-amino-2-methylpropionate transaminase: Gabat (121592049).
- L-Glutamate <=> L-Glutamyl-tRNA(Glu). tRNA(Glu) + L-Glutamate + ATP <=> L-Glutamyl-tRNA(Glu) + Diphosphate + AMP (R05578, EC 6.1.1.17). Catalysed by glutamyl-tRNA synthetase: GluRS-m (121591092); bifunctional glutamyl/prolyl-tRNA synthetase: GluProRS (121590589).
- 5-Aminolevulinate <=> Porphobilinogen. 2 5-Aminolevulinate <=> Porphobilinogen + 2 H2O (R00036, EC 4.2.1.24). Catalysed by porphobilinogen synthase: 121599024.
- Hydroxymethylbilane <=> Uroporphyrinogen III. Hydroxymethylbilane <=> Uroporphyrinogen III + H2O (R03165, EC 4.2.1.75). Catalysed by uroporphyrinogen-III synthase: 121597469.
- 3-Phospho-D-glycerate <=> 3-Phosphonooxypyruvate. 3-Phospho-D-glycerate + NAD+ <=> 3-Phosphonooxypyruvate + NADH + H+ (R01513, EC 1.1.1.95). Catalysed by D-3-phosphoglycerate dehydrogenase / 2-oxoglutarate reductase: 121596535.
- D-Ribose 5-phosphate <=> 5-Phospho-alpha-D-ribose 1-diphosphate. ATP + D-Ribose 5-phosphate <=> AMP + 5-Phospho-alpha-D-ribose 1-diphosphate (R01049, EC 2.7.6.1). Catalysed by ribose-phosphate pyrophosphokinase: Prps (121591695).
- L-2-Aminoadipate 6-semialdehyde <=> L-2-Aminoadipate. L-2-Aminoadipate 6-semialdehyde + NAD+ + H2O <=> L-2-Aminoadipate + NADH + H+ (R03102, EC 1.2.1.31). Catalysed by aldehyde dehydrogenase family 7 member A1: Aldh7A1.
- L-2-Aminoadipate 6-semialdehyde <=> L-2-Aminoadipate. L-2-Aminoadipate 6-semialdehyde + NADP+ + H2O <=> L-2-Aminoadipate + NADPH + H+ (R03103, EC 1.2.1.31). Catalysed by aldehyde dehydrogenase family 7 member A1: Aldh7A1.
- L-Serine <=> 5,10-Methylenetetrahydromethanopterin. L-Serine + 5,6,7,8-Tetrahydromethanopterin <=> 5,10-Methylenetetrahydromethanopterin + Glycine + H2O (R09099, EC 2.1.2.1). Catalysed by glycine hydroxymethyltransferase: Shmt.
- 2-Phospho-D-glycerate <=> 3-Phospho-D-glycerate (R01518, EC 5.4.2.11). Catalysed by 2,3-bisphosphoglycerate-dependent phosphoglycerate mutase: 121588928, 121590451.
- alpha-D-Glucose 6-phosphate <=> beta-D-Fructose 6-phosphate (R02740, EC 5.3.1.9). Catalysed by glucose-6-phosphate isomerase: Pgi.
- Homogentisate <=> 4-Maleylacetoacetate. Homogentisate + Oxygen <=> 4-Maleylacetoacetate (R02519, EC 1.13.11.5). Catalysed by homogentisate 1,2-dioxygenase: hgo (121595378).
- 4-Maleylacetoacetate <=> 4-Fumarylacetoacetate (R03181, EC 5.2.1.2). Catalysed by maleylacetoacetate isomerase: 121588763.
- 3-Fumarylpyruvate <=> Fumarate + Pyruvate. 3-Fumarylpyruvate + H2O <=> Fumarate + Pyruvate (R01085, EC 3.7.1.5). Catalysed by acylpyruvate hydrolase: 121590386.
- S-(Hydroxymethyl)glutathione <=> S-Formylglutathione. S-(Hydroxymethyl)glutathione + NAD+ <=> S-Formylglutathione + NADH + H+ (R06983, EC 1.1.1.284). Catalysed by S-(hydroxymethyl)glutathione dehydrogenase / alcohol dehydrogenase: 121599355, 121602614.
- S-Formylglutathione <=> Formate. S-Formylglutathione + H2O <=> Formate + Glutathione (R00527, EC 3.1.2.12). Catalysed by S-formylglutathione hydrolase: 121599820.
- Xanthine <=> Urate. Xanthine + NAD+ + H2O <=> Urate + NADH + H+ (R02103, EC 1.17.1.4). Catalysed by xanthine dehydrogenase/oxidase: 121592165, 121592166, 121592168, 121592287, 121594259.
- Urate <=> 5-Hydroxyisourate. Urate + Oxygen + H2O <=> 5-Hydroxyisourate + Hydrogen peroxide (R02106, EC 1.7.3.3). Catalysed by urate oxidase: Uro (121596415).
- 5-Hydroxyisourate <=> 5-Hydroxy-2-oxo-4-ureido-2,5-dihydro-1H-imidazole-5-carboxylate. 5-Hydroxyisourate + H2O <=> 5-Hydroxy-2-oxo-4-ureido-2,5-dihydro-1H-imidazole-5-carboxylate (R06601, EC 3.5.2.17). Catalysed by 5-hydroxyisourate hydrolase: 121594908.
- (S)-Allantoin <=> Allantoate. (S)-Allantoin + H2O <=> Allantoate (R02425, EC 3.5.2.5). Catalysed by allantoinase: 121598456.
- Allantoate <=> (S)-Ureidoglycolate + Urea. Allantoate + H2O <=> (S)-Ureidoglycolate + Urea (R02422, EC 3.5.3.4). Catalysed by allantoicase: 121590277.
- Ammonia <=> L-Glutamine. ATP + L-Glutamate + Ammonia <=> ADP + Orthophosphate + L-Glutamine (R00253, EC 6.3.1.2). Catalysed by glutamine synthetase: Gs2 (121587619), 121596313, 121601782.
- 1,3,7-Trimethyluric acid <=> 3,6,8-Trimethylallantoin. 1,3,7-Trimethyluric acid + Oxygen + 2 H2O <=> 3,6,8-Trimethylallantoin + CO2 + Hydrogen peroxide (R07981, EC 1.7.3.3). Catalysed by urate oxidase: Uro.
- 3'-Phosphoadenylyl sulfate <=> Adenylyl sulfate. 3'-Phosphoadenylyl sulfate + H2O <=> Adenylyl sulfate + Orthophosphate (R00508, EC 3.1.3.7). Catalysed by 3'(2'), 5'-bisphosphate nucleotidase: 121603344; Golgi-resident PAP phosphatase: 121590519.
- Sulfite <=> Sulfate. Sulfite + Oxygen + H2O <=> Sulfate + Hydrogen peroxide (R00533, EC 1.8.3.1). Catalysed by sulfite oxidase: shop (121600330).
- Hydrogen sulfide <=> S-Sulfanylglutathione. Hydrogen sulfide + Glutathione + Quinone <=> S-Sulfanylglutathione + Hydroquinone (R11929, EC 1.8.5.8). Catalysed by eukaryotic sulfide quinone oxidoreductase: Sqor (121587756).
- S-Sulfanylglutathione <=> Sulfite. S-Sulfanylglutathione + Oxygen + H2O <=> Glutathione + Sulfite (R08678, EC 1.13.11.18). Catalysed by sulfur dioxygenase: 121602963.
- Methanethiol <=> Hydrogen sulfide. Methanethiol + Oxygen + H2O <=> Hydrogen sulfide + Formaldehyde + Hydrogen peroxide (R01851, EC 1.8.3.4). Catalysed by methanethiol oxidase: 121599814.
- Thiosulfate <=> Sulfite. Thiosulfate + Cyanide ion <=> Sulfite + Thiocyanate (R01931, EC 2.8.1.1). Catalysed by thiosulfate/3-mercaptopyruvate sulfurtransferase: 121594515.
- UDP-glucose <=> UDP-glucuronate. UDP-glucose + H2O + 2 NAD+ <=> UDP-glucuronate + 2 NADH + 2 H+ (R00286, EC 1.1.1.22). Catalysed by UDPglucose 6-dehydrogenase: sgl (121591829).
- O-Phospho-L-serine <=> L-Serine. O-Phospho-L-serine + H2O <=> L-Serine + Orthophosphate (R00582, EC 3.1.3.3). Catalysed by phosphoserine phosphatase: aay (121599776).
- Ethanol <=> Acetaldehyde. Ethanol + NADP+ <=> Acetaldehyde + NADPH + H+ (R00746, EC 1.1.1.2). Catalysed by alcohol dehydrogenase (NADP+): 121591076.
- Ethanol <=> Acetaldehyde. Ethanol + NAD+ <=> Acetaldehyde + NADH + H+ (R00754, EC 1.1.1.1). Catalysed by S-(hydroxymethyl)glutathione dehydrogenase / alcohol dehydrogenase: 121599355, 121602614.
- D-Fructose 1-phosphate <=> Glycerone phosphate. D-Fructose 1-phosphate <=> Glycerone phosphate + D-Glyceraldehyde (R02568, EC 4.1.2.13). Catalysed by fructose-bisphosphate aldolase, class I: Ald1.
- alpha-D-Glucose <=> beta-D-Glucose (R01602, EC 5.1.3.3). Catalysed by aldose 1-epimerase: 121603761.
- D-Glucono-1,5-lactone <=> D-Gluconic acid. D-Glucono-1,5-lactone + H2O <=> D-Gluconic acid (R01519, EC 3.1.1.17). Catalysed by gluconolactonase: 121596101.
- beta-D-Glucose <=> beta-D-Glucose 6-phosphate. ATP + beta-D-Glucose <=> ADP + beta-D-Glucose 6-phosphate (R01600, EC 2.7.1.1). Catalysed by hexokinase: Hex-A (121599173).
- beta-D-Glucose <=> beta-D-Glucose 6-phosphate. beta-D-Glucose + ADP <=> beta-D-Glucose 6-phosphate + AMP (R09086, EC 2.7.1.147). Catalysed by ADP-dependent glucokinase: 121592980.
- alpha-D-Glucose <=> alpha-D-Glucose 6-phosphate. ATP + alpha-D-Glucose <=> ADP + alpha-D-Glucose 6-phosphate (R01786, EC 2.7.1.1). Catalysed by hexokinase: Hex-A.
- alpha-D-Glucose <=> alpha-D-Glucose 6-phosphate. alpha-D-Glucose + ADP <=> alpha-D-Glucose 6-phosphate + AMP (R09085, EC 2.7.1.147). Catalysed by ADP-dependent glucokinase: 121592980.
- Butanoyl-CoA <=> Crotonoyl-CoA. Butanoyl-CoA + FAD <=> FADH2 + Crotonoyl-CoA (R01175, EC 1.3.8.1). Catalysed by butyryl-CoA dehydrogenase: Arc42 (121591121), 121596605.
- Pyridoxamine <=> Pyridoxal. Pyridoxamine + H2O + Oxygen <=> Pyridoxal + Ammonia + Hydrogen peroxide (R01710, EC 1.4.3.5). Catalysed by pyridoxamine 5'-phosphate oxidase: 121601389.
- Pyridoxine <=> Pyridoxal. Pyridoxine + Oxygen <=> Pyridoxal + Hydrogen peroxide (R01711, EC 1.4.3.5). Catalysed by pyridoxamine 5'-phosphate oxidase: 121601389.
- L-Threonine <=> Glycine. L-Threonine <=> Glycine + Acetaldehyde (R00751, EC 4.1.2.48). Catalysed by threonine aldolase: 121589100.
- (S)-Lactate <=> Pyruvate. (S)-Lactate + NAD+ <=> Pyruvate + NADH + H+ (R00703, EC 1.1.1.27). Catalysed by L-lactate dehydrogenase: 121593552.
- epsilon-Caprolactone <=> 6-Hydroxyhexanoic acid. epsilon-Caprolactone + H2O <=> 6-Hydroxyhexanoic acid (R03751, EC 3.1.1.17). Catalysed by gluconolactonase: 121596101.
- 6-Hydroxyhexanoic acid <=> Adipate semialdehyde. 6-Hydroxyhexanoic acid + NADP+ <=> Adipate semialdehyde + NADPH + H+ (R05231, EC 1.1.1.2). Catalysed by alcohol dehydrogenase (NADP+): 121591076.
- 3-Hydroxy-3-(4-methylpent-3-en-1-yl)glutaryl-CoA <=> 7-Methyl-3-oxo-6-octenoyl-CoA. 3-Hydroxy-3-(4-methylpent-3-en-1-yl)glutaryl-CoA <=> 7-Methyl-3-oxo-6-octenoyl-CoA + Acetate (R08090, EC 4.1.3.4). Catalysed by hydroxymethylglutaryl-CoA lyase: 121595843.
- 3-Hydroxy-5-methylhex-4-enoyl-CoA <=> 5-Methyl-3-oxo-4-hexenoyl-CoA. 3-Hydroxy-5-methylhex-4-enoyl-CoA + NAD+ <=> 5-Methyl-3-oxo-4-hexenoyl-CoA + NADH + H+ (R08094, EC 1.1.1.35). Catalysed by 3-hydroxyacyl-CoA dehydrogenase: 121600296.
- O-Phospho-L-serine <=> 3-Phosphonooxypyruvate. O-Phospho-L-serine + 2-Oxoglutarate <=> 3-Phosphonooxypyruvate + L-Glutamate (R04173, EC 2.6.1.52). Catalysed by phosphoserine aminotransferase: 121603586.
- Chloroacetaldehyde <=> Chloroacetic acid. Chloroacetaldehyde + NAD+ + H2O <=> Chloroacetic acid + NADH + H+ (R05286, EC 1.2.1.3). Catalysed by aldehyde dehydrogenase (NAD+): Aldh, 121589578, 121596411.
- trans-3-Chloro-2-propene-1-ol <=> trans-3-Chloroallyl aldehyde. trans-3-Chloro-2-propene-1-ol + NAD+ <=> trans-3-Chloroallyl aldehyde + NADH + H+ (R05233, EC 1.1.1.1). Catalysed by S-(hydroxymethyl)glutathione dehydrogenase / alcohol dehydrogenase: 121599355, 121602614.
- trans-3-Chloroallyl aldehyde <=> trans-3-Chloroacrylic acid. trans-3-Chloroallyl aldehyde + H2O <=> trans-3-Chloroacrylic acid + 2 H+ (R05237, EC 1.2.1.3). Catalysed by aldehyde dehydrogenase (NAD+): Aldh, 121589578, 121596411.
- cis-3-Chloro-2-propene-1-ol <=> cis-3-Chloroallyl aldehyde. cis-3-Chloro-2-propene-1-ol + NAD+ <=> cis-3-Chloroallyl aldehyde + NADH + H+ (R05234, EC 1.1.1.1). Catalysed by S-(hydroxymethyl)glutathione dehydrogenase / alcohol dehydrogenase: 121599355, 121602614.
- cis-3-Chloroallyl aldehyde <=> cis-3-Chloroacrylic acid. cis-3-Chloroallyl aldehyde + H2O <=> cis-3-Chloroacrylic acid + 2 H+ (R05238, EC 1.2.1.3). Catalysed by aldehyde dehydrogenase (NAD+): Aldh, 121589578, 121596411.
- Phenylacetaldehyde <=> Phenylacetic acid. Phenylacetaldehyde + NAD+ + H2O <=> Phenylacetic acid + NADH + H+ (R02536, EC 1.2.1.5). Catalysed by aldehyde dehydrogenase (NAD(P)+): 121594704, 121602544.
- Phenylacetaldehyde <=> Phenylacetic acid. Phenylacetaldehyde + NADP+ + H2O <=> Phenylacetic acid + NADPH + H+ (R02537, EC 1.2.1.5). Catalysed by aldehyde dehydrogenase (NAD(P)+): 121594704, 121602544.
- 1-Hydroxymethylnaphthalene <=> 1-Naphthaldehyde. 1-Hydroxymethylnaphthalene + NAD+ <=> 1-Naphthaldehyde + NADH + H+ (R06917, EC 1.1.1.1). Catalysed by S-(hydroxymethyl)glutathione dehydrogenase / alcohol dehydrogenase: 121599355, 121602614.
- (2-Naphthyl)methanol <=> 2-Naphthaldehyde. (2-Naphthyl)methanol + NAD+ <=> 2-Naphthaldehyde + NADH + H+ (R06927, EC 1.1.1.1). Catalysed by S-(hydroxymethyl)glutathione dehydrogenase / alcohol dehydrogenase: 121599355, 121602614.
- L-Fuconate <=> 2-Dehydro-3-deoxy-L-fuconate. L-Fuconate <=> 2-Dehydro-3-deoxy-L-fuconate + H2O (R03688, EC 4.2.1.68). Catalysed by L-fuconate dehydratase: 121593646.

Other genes on the map:
- Amacr (121596491): alpha-methylacyl-CoA racemase [K01796; EC 5.1.99.4]

The pathway described above: Microbial metabolism in diverse environments - Anopheles merus
KEGG pathway amer01120
Class: Pathway map

Modules complete in this genome:
- Pentose phosphate pathway (Pentose phosphate cycle) (M00004)
- Pentose phosphate pathway, oxidative phase, glucose-6P => ribulose-5P (M00006)
- Pentose phosphate pathway, non-oxidative phase, fructose-6P => ribose-5P (M00007)
